Organism: Cetobacterium somerae ATCC BAA-474
Category: Metabolite Pathway / Metabolic
Propagated by homology from SMP0653493

## Description
The metabolism of 1-Acyl-sn-glycero-3-phosphoethanolamine compounds represents a tightly coordinated sequence of biosynthetic and degradative processes that connect lipid metabolism with central carbon pathways such as glycolysis. The pathway typically begins with the formation of glycerol 3-phosphate, generated through the NADPH-dependent reduction of dihydroxyacetone phosphate (DHAP) by glycerol-3-phosphate dehydrogenase, linking the lipid pathway to glycolytic intermediates. This glycerol 3-phosphate then serves as a foundational scaffold for phospholipid biosynthesis. In the first acylation step, glycerol-3-phosphate acyltransferase transfers an acyl group from a corresponding acyl-CoA (such as lauroyl-, myristoyl-, or palmitoyl-CoA) to the sn-1 position, producing a lysophosphatidic acid (LysoPA) species. A second acyl chain, typically unsaturated, is added at the sn-2 position by 1-acylglycerol-3-phosphate O-acyltransferase, forming a fully acylated phosphatidic acid (PA). This PA is then activated by CDP-diglyceride synthetase using cytidine triphosphate (CTP) to yield CDP-diacylglycerol (CDP-DG), a key intermediate in the biosynthesis of phospholipids. Through the action of phosphatidylserine synthase, L-serine is incorporated to form phosphatidylserine (PS), which is subsequently decarboxylated by phosphatidylserine decarboxylase to produce phosphatidylethanolamine (PE). This PE can then undergo N-acylation of its ethanolamine headgroup, catalyzed by phospholipase A1, which transfers an additional acyl group (often saturated) from an acyl-CoA to form 1-Acyl-sn-glycero-3-phosphoethanolamine (N-acyl-PE). At this point, the N-acyl-PE molecule may function as a membrane-associated signaling or structural lipid. However, it can also be routed back into central metabolism. Glycerophosphoryl diester phosphodiesterase hydrolyzes the compound to yield 1-acyl-sn-glycerol 3-phosphate, ethanolamine, and a proton. The liberated ethanolamine is further catabolized by ethanolamine ammonia-lyase, which converts it into acetaldehyde and ammonia. Acetaldehyde is then oxidized by acetaldehyde dehydrogenase in the presence of NAD⁺ and Coenzyme A to form acetyl-CoA, a core metabolic intermediate that feeds directly into the TCA cycle or glycolysis via the acetyl-CoA.

Pathway: 1-Acyl-sn-glycero-3-phosphoglycerol (N-C12:0) metabolism (SMP0693270)